One subsystem of SRR9221974.asm1 (Gibbons-Lab/2021_microbiome_course_data), a genome-scale metabolic model of an organism or community that the file does not name: 3 reactions and 2 genes.
The model file names no subsystems; reactions are grouped by the subsystem or pathway that their identifiers have in BiGG, VMH, KEGG or MetaCyc, so a group may be only a fragment of its pathway.

1. L-Arogenate hydro-lyase, EC 4.2.1.51, 4.2.1.91
   L-Arogenate => CO2 + H2O + L-Phenylalanine  (cytosol)
   Genes: k79_83_44

2. Quinate dehydrogenase  NADP
   NADP+ + Quinate <=> 3-Dehydroquinate + H+ + NADPH  (cytosol)
   Genes: k79_79_7

3. Anthranilate synthase 2, EC 4.1.3.27
   Chorismate + Ammonium => Anthranilate + H2O + H+ + Pyruvate  (cytosol)

Genes: k79_83_44, k79_79_7

Subsystem: Phenylalanine, tyrosine and tryptophan biosynthesis